Vitamin B12 metabolism in Staphylococcus aureus subsp aureus CIG1096
Subsystem of AGORA2 Staphylococcus aureus subsp aureus CIG1096, a genome-scale metabolic model of Staphylococcus aureus subsp aureus CIG1096, version 2.01. It holds 11 reactions and 3 genes.

reaction | equation | compartment | EC | gene rule | PMID
Cobinamide adenyltransferase | ATP + Cobinamide + H+ <-> Adenosyl cobinamide + triphosphate(5-) | cytosol | 2.5.1.17 | - | -
Adenosyl cobinamide kinase | Adenosyl cobinamide + ATP -> Adenosyl cobinamide phosphate + ADP + H+ | cytosol | 2.7.1.156 | - | -
Adenosyl cobinamide phosphate guanyltransferase | Adenosyl cobinamide phosphate + GTP + H+ -> Adenosine-GDP-cobinamide + Diphosphate | cytosol | 2.7.1.156 | - | -
Adenosylcobalamin 5-phosphate synthase | Adenosine-GDP-cobinamide + N1-(alpha-D-ribosyl)-5,6-dimethylbenzimidazole -> Adenosylcobalamin + GMP + H+ | cytosol | 3.1.3.73 | - | -
cob(I)alamin adenosyltransferase | ATP + Cob(I)alamin + H+ <-> Adenosylcobalamin + triphosphate(5-) | cytosol | 2.5.1.17 | - | -
Oxygen Independent coproporphyrinogen-III oxidase | 2 S-Adenosyl-L-methionine + Coproporphyrinogen III -> 2 CO2 + 2 5-Deoxyadenosine + 2 L-methionine + Protoporphyrinogen IX | cytosol | 1.3.99.22 | - | -
alpha-ribazole 5-phosphate phosphatase | N1-(5-Phospho-alpha-D-ribosyl)-5,6-dimethylbenzimidazole + H2O -> phosphate + N1-(alpha-D-ribosyl)-5,6-dimethylbenzimidazole | cytosol | 3.1.3.- | - | -
S adenosyl L methionine uroporphyrinogen III C methyltransferase | S-Adenosyl-L-methionine + Uroporphyrinogen III <-> S-Adenosyl-L-homocysteine + H+ + Precorrin 1 | cytosol | - | SACIG1096_RS05535 | -
S adenosyl L methionine precorrin 1 C methyltransferase | S-Adenosyl-L-methionine + Precorrin 1 <-> S-Adenosyl-L-homocysteine + dihydrosirohydrochlorin | cytosol | - | SACIG1096_RS05535 | -
sirohydrochlorin dehydrogenase (NAD) | dihydrosirohydrochlorin + NAD+ -> H+ + NADH + sirohydrochlorin | cytosol | 1.3.1.76, 2.1.1.107 | 931443.3.231_2.peg or 931443.3.447_1.peg | -
sirohydrochlorin ferrochelatase | Fe2+ + sirohydrochlorin -> 3 H+ + Siroheme | cytosol | 2.1.1.107, 1.3.1.76, 4.99.1.4 | - | -

Genes: SACIG1096_RS05535, 931443.3.231_2.peg, 931443.3.447_1.peg